AGORA2 Clostridium perfringens F262: N-glycan degradation
Organism: Clostridium perfringens F262
5 reactions and 10 genes.

1. CMP-N-acetylneuraminate:alpha-N-acetylneuraminyl-2,3-beta-D-galactoside alpha-2,8-N-acetylneuraminyltransferase (ANANBGANANT)
   CMP-N-acetyl-beta-neuraminate(2-) + alpha-N-acetylneuraminosyl-(2->3)-beta-D-galactosyl-(1->4)-beta-D-glucosylceramide(1-) ⇌ CMP + GD3 + H+  (cytosol)
   Genes: HA1_RS10515

2. CMP-N-acetylneuraminate:alpha-N-acetylneuraminyl-2,3-beta-D-galactoside alpha-2,8-N-acetylneuraminyltransferase (ANANGAANT)
   alpha-N-Acetylneuraminyl-2,3-beta-D-galactosyl-R + CMP-N-acetyl-beta-neuraminate(2-) ⇌ alpha-N-Acetylneuraminyl-2,8-alpha-N-acetylneuraminyl-2,3-beta-D- galactosyl-R + CMP + H+  (cytosol)
   Genes: HA1_RS10515

3. Acylneuraminyl hydrolase (ANH)
   N-acetylneuraminate + GT1b ⇌ GQ1 + H2O  (cytosol)
   Genes: HA1_RS13215

4. Acylneuraminyl hydrolase (ANMNLH)
   N-acetylneuraminate + D-galactosyl-N-acylsphingosine + H+ ⇌ N-Acetylneuraminyl-Galactosylceramide + H2O  (cytosol)
   Genes: HA1_RS13215

5. D-Galactosyl-N-acetyl-D-galactosaminyl-(N-acetylneuraminyl)-D- galactosyl-D-glucosylceramide galactohydrolase (GAGDGGCGH)
   ganglioside GM1 + H2O ⇌ N-Acetyl-D-galactosaminyl-1,4-beta-N-acetylneuraminyl-2,3-alpha-D- galactosyl-1,4-beta-D-glucosylceramide + D-Galactose  (cytosol)
   Genes: WP_003480502.1 or HA1_RS04120 or HA1_RS05950 or WP_003481330.1 or HA1_RS03835 or HA1_RS07565 or HA1_RS00835 or WP_050881112.1

Genes: HA1_RS10515, HA1_RS13215, WP_003480502.1, HA1_RS04120, HA1_RS05950, WP_003481330.1, HA1_RS03835, HA1_RS07565, HA1_RS00835, WP_050881112.1